41276.4 (emmamglass/ProbioticsAndWomensHealth): Ubiquinone and other terpenoid-quinone biosynthesis
Organism: Brevundimonas vesicularis
22 reactions and 27 genes.
The model file names no subsystems; reactions are grouped by the subsystem or pathway that their identifiers have in BiGG, VMH, KEGG or MetaCyc, so a group may be only a fragment of its pathway.
The model names genes by KEGG entries, such as bvc:CEP68_05675. These are probably homologs, not this organism's own genes.

reaction | equation | compartment | EC | gene rule | PMID
rxn37937_c: Tyrosine Transaminase | 2-Oxoglutarate + L-Tyrosine <=> p-hydroxyphenylpyruvate + L-Glutamate | cytosol | 2.6.1.1, 2.6.1.5, 2.6.1.57 | bvc:CEP68_05675 or pdl:Pyrde_0918 or bvc:CEP68_15930 | -
rxn37995_c: 4-Hydroxyphenylpyruvate-Dioxygenase-Rxn.E | O2 + p-hydroxyphenylpyruvate => CO2 + Homogentisate | cytosol | 1.13.11.27 | bvc:CEP68_05405 | -
rxn32357_c: R05614 | 2-Octaprenyl-3-methyl-5-hydroxy-6-methoxy-1,4-benzoquinone + S-Adenosyl-L-methionine <=> Ubiquinone-8 + S-Adenosyl-homocysteine + 3 H+ | cytosol | 2.1.1.64 | bvy:NCTC9239_00452 or bvc:CEP68_09760 or xtw:AB672_04140 | -
rxn03395_c: S-Adenosyl-L-Methionine:3-(All-Trans-Octaprenyl)Benzene-1,2-Diol 2-O-Methyltransferase | 2-Octaprenyl-6-hydroxyphenol + S-Adenosyl-L-methionine <=> 2-Octaprenyl-6-methoxyphenol + S-Adenosyl-homocysteine + H+ | cytosol | 2.1.1.222 | bvy:NCTC9239_00452 or bvc:CEP68_09760 or xtw:AB672_04140 | -
rxn33220_c: S-Adenosyl-L-Methionine:3-Polyprenylcatechol 1-O-Methyltransferase; | 3-Polyprenylcatechol + S-Adenosyl-L-methionine <=> 2-Polyprenyl-6-methoxyphenol + S-Adenosyl-homocysteine + H+ | cytosol | 2.1.1.-, 2.1.1.222 | bvy:NCTC9239_00452 or bvc:CEP68_09760 or xtw:AB672_04140 | -
rxn15785_c: R08781 | S-Adenosyl-L-methionine + 2-Polyprenyl-3-methyl-5-hydroxy-6-methoxy-1,4-benzoquinone <=> S-Adenosyl-homocysteine + Q | cytosol | 2.1.1.114, 2.1.1.64 | bvy:NCTC9239_00452 or bvc:CEP68_09760 or xtw:AB672_04140 | -
rxn15783_c: R08774 | 2-Polyprenyl-6-methoxy-1,4-benzoquinone + S-Adenosyl-L-methionine <=> 2-Polyprenyl-3-methyl-6-methoxy-1,4-benzoquinone + S-Adenosyl-homocysteine + H+ | cytosol | 2.1.1.201 | nah:F5544_22815 or scw:TU94_03795 or sde:Sde_0177 or eak:EKH55_3829 or tab:CIG75_09635 or bvc:CEP68_09285 | -
rxn06831_c: S-Adenosyl-L-Methione:Demethylmenaquinone Methyltransferase | 2dmmq7 + S-Adenosyl-L-methionine <=> S-Adenosyl-homocysteine + H+ + mql7 | cytosol | 2.1.1.163 | nah:F5544_22815 or scw:TU94_03795 or sde:Sde_0177 or eak:EKH55_3829 or tab:CIG75_09635 or bvc:CEP68_09285 | -
rxn16584_c: S-adenosyl-L-methione:demethylmenaquinol methyltransferase | Demethylmenaquinol + S-Adenosyl-L-methionine <=> S-Adenosyl-homocysteine + H+ + Menaquinol | cytosol | 2.1.1.163 | nah:F5544_22815 or scw:TU94_03795 or sde:Sde_0177 or eak:EKH55_3829 or tab:CIG75_09635 or bvc:CEP68_09285 | -
rxn11156_c: Nadh:Menaquinone Oxidoreductase | mql7 + NADH + H+ <=> Menaquinol + NAD | cytosol | 1.6.5.2 | dat:HRM2_16600 or esj:SJ05684_b55300 or pact:CA264_10595 or bvc:CEP68_16155 | -
rxn15784_c: R08775 | 2-Polyprenyl-3-methyl-6-methoxy-1,4-benzoquinone + NADPH + O2 <=> 2-Polyprenyl-3-methyl-5-hydroxy-6-methoxy-1,4-benzoquinone + H2O + NADP | cytosol | 1.14.13.- | hyr:BSY239_324 or bvc:CEP68_05375 | -
rxn15782_c: R08773 | O2 + 2-Polyprenyl-6-methoxyphenol <=> 2-Polyprenyl-6-methoxy-1,4-benzoquinone + H2O | cytosol | 1.14.13.- | bvc:CEP68_08085 | -
rxn33766_c: 4-hydroxy-3-polyprenylbenzoate carboxy-lyase | 2-Polyprenylphenol + CO2 <=> 4-Hydroxy-3-polyprenylbenzoate + H+ | cytosol | 4.1.1.- | bvc:CEP68_13440 or bvc:CEP68_13730 | -
rxn11643_c: Polyisopentenylpyrolinate:4-hydroxybenzoate nonaprenyltransferase | Polyprenyl diphosphate + 4-Hydroxybenzoate <=> PPi + H+ + 4-Hydroxy-3-polyprenylbenzoate | cytosol | 2.5.1.-, 2.5.1.39 | bvc:CEP68_11505 | -
rxn25494_c: 1,4-dihydroxy-2-naphthoyl-CoA hydrolase | 1,4-Dihydroxy-2-naphthoyl-CoA + H2O => 1-4-Dihydroxy-2-naphthoate + CoA + H+ | cytosol | 3.1.2.28 | mrm:A7982_03736 | -
rxn25492_c: 5-Enolpyruvoyl-6-Hydroxy-2-Succinylcyclohex-3-Ene-1-Carboxylate Pyruvate-Lyase [(1R,6R)-6-Hydroxy-2-Succinylcyclohexa-2,4-Diene-1-Carboxylate-Forming] | 2-Succinyl-5-enolpyruvyl-6-hydroxy-3-cyclohexene-1-carboxylate => SHCHC + Pyruvate | cytosol | 4.2.99.20 | sti:Sthe_3023 | -
rxn03397_c | 2-Octaprenyl-6-methoxy-1,4-benzoquinone + S-Adenosyl-L-methionine => 2-Octaprenyl-3-methyl-6-methoxy-1,4-benzoquinone + S-Adenosyl-homocysteine + H+ | cytosol | 2.1.1.201 | nah:F5544_22815 or scw:TU94_03795 or sde:Sde_0177 or eak:EKH55_3829 or tab:CIG75_09635 or bvc:CEP68_09285 | -
rxn04674_c: rxn04674 | Demethylphylloquinone + S-Adenosyl-L-methionine => Vitamin K1 + S-Adenosyl-homocysteine + H+ | cytosol | 2.1.1.163 | nah:F5544_22815 or scw:TU94_03795 or sde:Sde_0177 or eak:EKH55_3829 or tab:CIG75_09635 or bvc:CEP68_09285 | -
rxn23800_c: RXN-2562 | delta-Tocopherol + S-Adenosyl-L-methionine => beta-Tocopherol + S-Adenosyl-homocysteine + H+ | cytosol | 2.1.1.95 | moc:BB934_00915 | -
rxn27334_c: S-adenosyl-L-methionine:gamma-tocopherol 5-O-methyltransferase | gamma-Tocopherol + S-Adenosyl-L-methionine => Vitamin E + S-Adenosyl-homocysteine + H+ | cytosol | 2.1.1.95 | moc:BB934_00915 | -
rxn00965_c: 4-Hydroxybenzoyl-CoA hydrolase | 4-Hydroxybenzoyl-CoA + H2O => CoA + H+ + 4-Hydroxybenzoate | cytosol | 3.1.2.23 | abo:ABO_0754 | -
rxn03893_c: All-Trans-Octaprenyl-Diphosphate:4-Hydroxybenzoate 3-Octaprenyltransferase | Farnesylfarnesylgeraniol + 4-Hydroxybenzoate => 3-Octaprenyl-4-hydroxybenzoate + PPi + H+ | cytosol | 2.5.1.-, 2.5.1.39 | bvc:CEP68_11505 | -

Genes: bvc:CEP68_05675, pdl:Pyrde_0918, bvc:CEP68_15930, hyr:BSY239_324, bvc:CEP68_05375, bvy:NCTC9239_00452, bvc:CEP68_09760, xtw:AB672_04140, bvc:CEP68_13440, bvc:CEP68_13730, dat:HRM2_16600, esj:SJ05684_b55300, pact:CA264_10595, bvc:CEP68_16155, mrm:A7982_03736, sti:Sthe_3023, nah:F5544_22815, scw:TU94_03795, sde:Sde_0177, eak:EKH55_3829, tab:CIG75_09635, bvc:CEP68_09285, bvc:CEP68_05405, bvc:CEP68_08085, bvc:CEP68_11505, moc:BB934_00915, abo:ABO_0754